One subsystem of S60_minglc_871_04-11-2021 (andreas-wagner-uzh/community-assembly-2022), a genome-scale metabolic model of an organism or community that the file does not name: 8 reactions.
The model file names no subsystems; reactions are grouped by the subsystem or pathway that their identifiers have in BiGG, VMH, KEGG or MetaCyc, so a group may be only a fragment of its pathway.

1. (1R,2S)-1-hydroxybutane-1,2,4-tricarboxylate:NAD+ oxidoreductase
   NAD + Homoisocitrate <=> NADH + CO2 + H+ + 2-Oxoadipate  (cytosol)

2. meso-2,6-diaminoheptanedioate:NADP+ oxidoreductase (deaminating)
   H2O + NADP + 26dap-M <=> NADPH + NH3 + H+ + L-2-Amino-6-oxopimelate  (cytosol)

3. rxn03012
   L-2-Amino-6-oxopimelate <=> H2O + thdp  (cytosol)

4. 2,3,4,5-Tetrahydrodipicolinate:NAD+ oxidoreductase
   NAD + thdp <=> NADH + H+ + 23dhdp  (cytosol)

5. Acetyl-CoA:L-2,3,4,5-tetrahydrodipicolinate N2-acetyltransferase
   H2O + Acetyl-CoA + thdp => CoA + L-2-Acetamido-6-oxopimelate  (cytosol)

6. Acetyl-L,L-diaminopimelate aminotransferase
   L-Glutamate + L-2-Acetamido-6-oxopimelate => 2-Oxoglutarate + N-acetyl-LL-2,6-diaminopimelate  (cytosol)

7. N6-(L-1,3-Dicarboxypropyl)-L-lysine:NAD+ oxidoreductase
   NADH + 2-Oxoglutarate + L-Lysine + H+ => H2O + NAD + Saccharopine  (cytosol)

8. 2-Hydroxybutane-1,2,4-tricarboxylate 2-oxoglutarate-lyase
   H2O + Acetyl-CoA + 2-Oxoglutarate => CoA + Homocitrate  (cytosol)

Subsystem: Lysine biosynthesis